E. coli MG1655 (complicatedZ/CGP): Phosphonate and phosphinate metabolism
Organism: an organism or community that the file does not name
3 reactions and 6 genes.
The model file names no subsystems; reactions are grouped by the subsystem or pathway that their identifiers have in BiGG, VMH, KEGG or MetaCyc, so a group may be only a fragment of its pathway.

1. ATP:methylphosphonate 5-triphosphoribosyltransferase (rxn26456_c0), EC 2.7.8.37
   ATP + (methyl)phosphonate → Adenine + RPnTP  (cytosol)
   Genes: JFOAJCFA_04333 or JFOAJCFA_04336 or JFOAJCFA_04338 or JFOAJCFA_04337

2. RXN0-6733 (rxn26457_c0), EC 3.6.1.63
   H2O + RPnTP → PPi + 2 H+ + 1-O-(methylphosphinato)-5-O-phosphonato-alpha-D-ribofuranose  (cytosol)
   Genes: JFOAJCFA_04332

3. 5-phospho-alpha-D-ribose 1,2-cyclic phosphate 2-phosphohydrolase (alpha-D-ribose 1,5-bisphosphate-forming) (rxn26447_c0), EC 3.1.4.55
   H2O + 5-phospho-alpha-D-ribose 1,2-cyclic phosphate → H+ + Ribose 1,5-bisphosphate  (cytosol)
   Genes: JFOAJCFA_04329

Genes: JFOAJCFA_04333, JFOAJCFA_04336, JFOAJCFA_04338, JFOAJCFA_04337, JFOAJCFA_04332, JFOAJCFA_04329